One subsystem of ZS_bin_17_pep (JianfengLiu1/Biohydrogen_GEMs_iMeta), a genome-scale metabolic model of an organism or community that the file does not name: 88 reactions and 30 genes.
The model file names no subsystems; reactions are grouped by the subsystem or pathway that their identifiers have in BiGG, VMH, KEGG or MetaCyc, so a group may be only a fragment of its pathway.

reaction | equation | compartment | EC | gene rule | PMID
2',3'-cyclic-nucleotide phosphodiesterase (UMP) (periplasm) | 2',3'-Cyclic UMP + H2O → 3 UMP + H+ | periplasm | 3.1.4.16 | ZS_bin_17_GM000931 | -
3'-nucleotidase (UMP) (periplasm) | 3 UMP + H2O → Phosphate + Uridine | periplasm | 3.1.3.6 | ZS_bin_17_GM000931 | -
2',3'-cyclic-nucleotide phosphodiesterase (AMP) (periplasm) | 2',3'-Cyclic AMP + H2O → 3 AMP + H+ | periplasm | 3.1.4.16 | ZS_bin_17_GM000931 | -
3'-nucleotidase (AMP) (periplasm) | 3 AMP + H2O → Adenosine + Phosphate | periplasm | 3.1.3.6 | ZS_bin_17_GM000931 | -
Adenylate kinase | AMP + ATP ⇌ 2 ADP | cytosol | 2.7.4.3 | ZS_bin_17_GM001289 | -
Adentylate kinase (GTP) | AMP + GTP ⇌ ADP + GDP | cytosol | 2.7.4.10, 2.7.4.4 | ZS_bin_17_GM001289 or ZS_bin_17_GM001435 | -
AMP nucleosidase | AMP + H2O → Adenine + Alpha-D-Ribose 5-phosphate | cytosol | 3.2.2.4 | ZS_bin_17_GM000700 | -
Purine-nucleoside phosphorylase (Adenosine) | Adenosine + Phosphate ⇌ Adenine + Alpha-D-Ribose 1-phosphate | cytosol | 2.4.2.1 | ZS_bin_17_GM000386 | -
Purine-nucleoside phosphorylase (Deoxyadenosine) | Deoxyadenosine + Phosphate ⇌ 2-Deoxy-D-ribose 1-phosphate + Adenine | cytosol | 2.4.2.1 | ZS_bin_17_GM000386 | -
Deoxyuridine phosphorylase | Deoxyuridine + Phosphate ⇌ 2-Deoxy-D-ribose 1-phosphate + Uracil | cytosol | 2.4.2.1, 2.4.2.2, 2.4.2.3, 2.4.2.4 | ZS_bin_17_GM000386 | -
Purine-nucleoside phosphorylase (Deoxyguanosine) | Deoxyguanosine + Phosphate ⇌ 2-Deoxy-D-ribose 1-phosphate + Guanine | cytosol | 2.4.2.1, 2.4.2.4 | ZS_bin_17_GM000386 | -
Purine-nucleoside phosphorylase (Deoxyinosine) | Deoxyinosine + Phosphate ⇌ 2-Deoxy-D-ribose 1-phosphate + Hypoxanthine | cytosol | 2.4.2.1, 2.4.2.4 | ZS_bin_17_GM000386 | -
Hypoxanthine phosphoribosyltransferase (Hypoxanthine) | Hypoxanthine + 5-Phospho-alpha-D-ribose 1-diphosphate → IMP + Diphosphate | cytosol | 2.4.2.8 | ZS_bin_17_GM001290 | -
5'-nucleotidase (IMP) | H2O + IMP → Inosine + Phosphate | cytosol | 3.1.3.5, 3.1.3.99 | ZS_bin_17_GM001110 | -
Purine-nucleoside phosphorylase (Inosine) | Inosine + Phosphate ⇌ Hypoxanthine + Alpha-D-Ribose 1-phosphate | cytosol | 2.4.2.1, 2.4.2.15 | ZS_bin_17_GM000386 | -
Purine-nucleoside phosphorylase (Guanosine) | Guanosine + Phosphate ⇌ Guanine + Alpha-D-Ribose 1-phosphate | cytosol | 2.4.2.1, 2.4.2.15 | ZS_bin_17_GM000386 | -
Guanine deaminase | Guanine + H2O + H+ → Ammonium + Xanthine | cytosol | 3.5.4.3 | ZS_bin_17_GM001608 | -
Purine-nucleoside phosphorylase (Xanthosine) | Phosphate + Xanthosine ⇌ Alpha-D-Ribose 1-phosphate + Xanthine | cytosol | 2.4.2.-, 2.4.2.1 | ZS_bin_17_GM000386 | -
Xanthine phosphoribosyltransferase | 5-Phospho-alpha-D-ribose 1-diphosphate + Xanthine → Diphosphate + Xanthosine 5'-phosphate | cytosol | 2.4.2.22, 2.4.2.8 | - | -
5'-nucleotidase (XMP) | H2O + Xanthosine 5'-phosphate → Phosphate + Xanthosine | cytosol | 3.1.3.5 | ZS_bin_17_GM000931 or ZS_bin_17_GM001110 | -
Guanine phosphoribosyltransferase | Guanine + 5-Phospho-alpha-D-ribose 1-diphosphate → GMP + Diphosphate | cytosol | 2.4.2.22, 2.4.2.7, 2.4.2.8 | ZS_bin_17_GM001290 | -
Guanylate kinase (GMP:ATP) | ATP + GMP ⇌ ADP + GDP | cytosol | 2.7.4.8 | ZS_bin_17_GM001435 | -
5'-nucleotidase (GMP) | GMP + H2O → Guanosine + Phosphate | cytosol | 3.1.3.5 | ZS_bin_17_GM000931 or ZS_bin_17_GM001110 | -
Ap4A synthetase | 2 ATP + H+ → P1,P4-Bis(5'-adenosyl) tetraphosphate + Diphosphate | cytosol | 2.7.7 | ZS_bin_17_GM000247 | -
Ap4A hydrolase | P1,P4-Bis(5'-adenosyl) tetraphosphate + H2O → 2 ADP + 2 H+ | cytosol | 3.6.1.41 | - | -
ATP amine hydrolysis (spontaneous) | ATP + H2O + H+ → ITP + Ammonium | cytosol | 3.5.4.17, 3.5.4.18 | none (spontaneous) | -
Adentylate kinase (ITP) | AMP + ITP ⇌ ADP + IDP | cytosol | - | ZS_bin_17_GM001289 | -
Nucleoside-triphosphatase (ITP) | H2O + ITP → H+ + IDP + Phosphate | cytosol | 3.6.1.5 | ZS_bin_17_GM001602 | -
Nucleoside triphosphate pyrophosphorylase (itp) | H2O + ITP → H+ + IMP + Diphosphate | cytosol | 3.6.1.-, 3.6.1.8, 3.6.1.9 | ZS_bin_17_GM001082 | -
Cytosine deaminase | Cytosine + H2O + H+ → Ammonium + Uracil | cytosol | 3.5.4.1 | ZS_bin_17_GM000805 | -
GTP amine hydrolysis (spontaneous) | GTP + H2O + H+ → Ammonium + XTP | cytosol | - | none (spontaneous) | -
Nucleoside-diphosphate kinase (ATP:GDP) | ATP + GDP ⇌ ADP + GTP | cytosol | 2.7.4.6 | ZS_bin_17_GM001289 | -
Nucleoside-diphosphate kinase (ATP:UDP) | ATP + UDP ⇌ ADP + UTP | cytosol | 2.7.4.6 | ZS_bin_17_GM001289 | -
Nucleoside triphosphate pyrophosphorylase (utp) | H2O + UTP → H+ + Diphosphate + UMP | cytosol | 3.6.1.8, 3.6.1.9 | ZS_bin_17_GM001082 or ZS_bin_17_GM001109 | -
5'-nucleotidase (UMP) | H2O + UMP → Phosphate + Uridine | cytosol | 3.1.3.5 | ZS_bin_17_GM000931 or ZS_bin_17_GM001110 | -
Uridine kinase  ATPUridine | ATP + Uridine → ADP + H+ + UMP | cytosol | 2.7.1.213, 2.7.1.48 | ZS_bin_17_GM001350 or ZS_bin_17_GM001378 | -
UMP kinase | ATP + UMP ⇌ ADP + UDP | cytosol | 2.7.4.14, 2.7.4.22, 2.7.4.4 | ZS_bin_17_GM001486 | -
Uridine kinase (GTP:Uridine) | GTP + Uridine → GDP + H+ + UMP | cytosol | 2.7.1.48 | ZS_bin_17_GM001350 or ZS_bin_17_GM001378 | -
Ribonucleoside triphosphate reductase  UTP | Reduced thioredoxin + UTP → DUTP + H2O + Oxidized thioredoxin | cytosol | 1.17.4.2 | ZS_bin_17_GM001304 | -
DUTP diphosphatase | DUTP + H2O → DUMP + H+ + Diphosphate | cytosol | 3.6.1.-, 3.6.1.23, 3.6.1.9 | ZS_bin_17_GM001082 or ZS_bin_17_GM001491 | -
5'-nucleotidase (dUMP) | DUMP + H2O → Deoxyuridine + Phosphate | cytosol | 3.1.3.5, 3.1.3.89 | ZS_bin_17_GM000931 or ZS_bin_17_GM001110 | -
Deoxyuridine kinase (ATP:Deoxyuridine) | ATP + Deoxyuridine → ADP + DUMP + H+ | cytosol | 2.7.1.145, 2.7.1.21 | ZS_bin_17_GM000878 | -
Thymidylate synthase | DUMP + 5,10-Methylenetetrahydrofolate → 7,8-Dihydrofolate + DTMP | cytosol | 2.1.1.45 | ZS_bin_17_GM001136 | -
DTMP kinase | ATP + DTMP ⇌ ADP + DTDP | cytosol | 2.7.4.12, 2.7.4.13, 2.7.4.9 | - | -
Nucleoside-diphosphate kinase (ATP:dTDP) | ATP + DTDP ⇌ ADP + DTTP | cytosol | 2.7.4.6 | ZS_bin_17_GM001289 | -
Nucleoside triphosphate pyrophosphorylase (dttp) | DTTP + H2O → DTMP + H+ + Diphosphate | cytosol | 3.6.1.19, 3.6.1.9 | ZS_bin_17_GM001082 or ZS_bin_17_GM001109 | -
5'-nucleotidase (dTMP) | DTMP + H2O → Phosphate + Thymidine | cytosol | 3.1.3.35, 3.1.3.5, 3.1.3.89 | ZS_bin_17_GM000931 or ZS_bin_17_GM001110 | -
Thymidine kinase (ATP:thymidine) | ATP + Thymidine → ADP + DTMP + H+ | cytosol | 2.7.1.145, 2.7.1.21 | ZS_bin_17_GM000878 | -
Uridylate kinase (dUMP) | ATP + DUMP ⇌ ADP + DUDP | cytosol | 2.7.4.13, 2.7.4.4, 2.7.4.9 | ZS_bin_17_GM001486 | -
Nucleoside-diphosphate kinase (ATP:dUDP) | ATP + DUDP ⇌ ADP + DUTP | cytosol | 2.7.4.6 | ZS_bin_17_GM001289 | -
Nicotinate-nucleotide adenylyltransferase | ATP + H+ + Nicotinate D-ribonucleotide ⇌ Deamino-NAD+ + Diphosphate | cytosol | 2.7.7.1, 2.7.7.18 | - | -
5'-nucleotidase (CMP) | CMP + H2O → Cytidine + Phosphate | cytosol | 3.1.3.5, 3.1.3.91 | ZS_bin_17_GM000931 or ZS_bin_17_GM001110 | -
ATP:cytidine 5'-phosphotransferase | ATP + Cytidine → ADP + CMP + H+ | cytosol | 2.7.1.213, 2.7.1.48 | ZS_bin_17_GM001350 or ZS_bin_17_GM001378 | -
Cytidine kinase (GTP) | Cytidine + GTP → CMP + GDP + H+ | cytosol | 2.7.1.213, 2.7.1.48 | ZS_bin_17_GM001350 or ZS_bin_17_GM001378 | -
5'-nucleotidase (AMP) | AMP + H2O → Adenosine + Phosphate | cytosol | 3.1.3.5 | ZS_bin_17_GM000931 or ZS_bin_17_GM001110 | -
Adenosine deaminase | Adenosine + H2O + H+ → Inosine + Ammonium | cytosol | 3.5.4.4 | ZS_bin_17_GM000805 | -
Adenosine kinase | Adenosine + ATP → ADP + AMP + H+ | cytosol | 2.7.1.20, 2.7.1.74 | ZS_bin_17_GM000460 or ZS_bin_17_GM001289 | -
Nucleoside-triphosphatase (GTP) | GTP + H2O → GDP + H+ + Phosphate | cytosol | 3.6.1.15, 3.6.1.5, 3.6.5.1, 3.6.5.2, 3.6.5.3, 3.6.5.4, 3.6.5.5, 3.6.5.6 | ZS_bin_17_GM000078 or ZS_bin_17_GM000207 or ZS_bin_17_GM001559 or ZS_bin_17_GM001602 or (ZS_bin_17_GM000078 and ZS_bin_17_GM000419 and ZS_bin_17_GM001091) | -
Nucleoside triphosphate pyrophosphorylase (gtp) | GTP + H2O → GMP + H+ + Diphosphate | cytosol | 3.6.1.-, 3.6.1.8, 3.6.1.9 | ZS_bin_17_GM001082 | -
Nucleoside triphosphate pyrophosphorylase (atp) | ATP + H2O → AMP + H+ + Diphosphate | cytosol | 3.6.1.8, 3.6.1.9 | ZS_bin_17_GM001082 | -
Ribonucleoside-diphosphate reductase (ADP) | ADP + Reduced thioredoxin → DADP + H2O + Oxidized thioredoxin | cytosol | 1.17.4.1 | ZS_bin_17_GM001061 | -
Deoxyadenylate kinase | ATP + DAMP ⇌ ADP + DADP | cytosol | 2.7.4.11, 2.7.4.13, 2.7.4.3 | ZS_bin_17_GM001289 | -
Nucleoside-diphosphate kinase (ATP:dADP) | ATP + DADP ⇌ ADP + DATP | cytosol | 2.7.4.6 | ZS_bin_17_GM001289 | -
DATP amine hydrolysis (spontaneous) | DATP + H2O + H+ → DITP(4-) + Ammonium | cytosol | - | none (spontaneous) | -
Nucleoside-triphosphatase (dITP) | DITP(4-) + H2O → DIDP; 2'-deoxyinosine-5'-diphosphate(3-) + H+ + Phosphate | cytosol | - | ZS_bin_17_GM001078 | -
Nucleoside triphosphate pyrophosphorylase (ditp) | DITP(4-) + H2O → DIMP C10H12N4O7P + H+ + Diphosphate | cytosol | 3.6.1.-, 3.6.1.66 | ZS_bin_17_GM001082 | -
5'-nucleotidase (dIMP) | DIMP C10H12N4O7P + H2O → Deoxyinosine + Phosphate | cytosol | - | ZS_bin_17_GM001110 | -
Nucleoside triphosphate pyrophosphorylase (datp) | DATP + H2O → DAMP + H+ + Diphosphate | cytosol | 3.6.1.19, 3.6.1.9 | ZS_bin_17_GM001082 | -
5'-nucleotidase (dAMP) | DAMP + H2O → Deoxyadenosine + Phosphate | cytosol | 3.1.3.5, 3.1.3.89 | ZS_bin_17_GM000529 or ZS_bin_17_GM000931 or ZS_bin_17_GM001110 | -
Deoxyadenosine deaminase | Deoxyadenosine + H2O + H+ → Deoxyinosine + Ammonium | cytosol | 3.5.4.4 | ZS_bin_17_GM000805 | -
Ribonucleoside-diphosphate reductase (GDP) | GDP + Reduced thioredoxin → DGDP + H2O + Oxidized thioredoxin | cytosol | 1.17.4.1 | ZS_bin_17_GM001061 | -
Deoxyguanylate kinase (dGMP:ATP) | ATP + DGMP ⇌ ADP + DGDP | cytosol | 2.7.4.12, 2.7.4.13, 2.7.4.8 | ZS_bin_17_GM001435 | -
Nucleoside-diphosphate kinase (ATP:dGDP) | ATP + DGDP ⇌ ADP + DGTP | cytosol | 2.7.4.6 | ZS_bin_17_GM001289 | -
Nucleoside triphosphate pyrophosphorylase (dgtp) | DGTP + H2O → DGMP + H+ + Diphosphate | cytosol | 3.6.1.-, 3.6.1.19, 3.6.1.9 | ZS_bin_17_GM001082 | -
5'-nucleotidase (dGMP) | DGMP + H2O → Deoxyguanosine + Phosphate | cytosol | 3.1.3.5, 3.1.3.89 | ZS_bin_17_GM000931 or ZS_bin_17_GM001110 | -
Ribonucleoside-diphosphate reductase (UDP) | Reduced thioredoxin + UDP → DUDP + H2O + Oxidized thioredoxin | cytosol | 1.17.4.1 | ZS_bin_17_GM001061 | -
Ribonucleoside triphosphate reductase  ATP | ATP + Reduced thioredoxin → DATP + H2O + Oxidized thioredoxin | cytosol | 1.17.4.2 | ZS_bin_17_GM001304 | -
Ribonucleoside triphosphate reductase  GTP | GTP + Reduced thioredoxin → DGTP + H2O + Oxidized thioredoxin | cytosol | 1.17.4.2 | ZS_bin_17_GM001304 | -
DCTP deaminase | DCTP + H2O + H+ → DUTP + Ammonium | cytosol | 3.5.4.13 | ZS_bin_17_GM000780 | -
Deoxycytidine deaminase | Deoxycytidine + H2O + H+ → Deoxyuridine + Ammonium | cytosol | 3.5.4.5 | ZS_bin_17_GM000780 | -
Nucleoside-diphosphate kinase (ATP:CDP) | ATP + CDP ⇌ ADP + CTP | cytosol | 2.7.4.6 | ZS_bin_17_GM001289 | -
Nucleoside-triphosphatase (CTP) | CTP + H2O → CDP + H+ + Phosphate | cytosol | 3.6.1.15, 3.6.1.5 | ZS_bin_17_GM001078 or ZS_bin_17_GM001602 | -
Ribonucleoside-diphosphate reductase (CDP) | CDP + Reduced thioredoxin → DCDP + H2O + Oxidized thioredoxin | cytosol | 1.17.4.1 | ZS_bin_17_GM001061 | -
Nucleoside-diphosphate kinase (ATP:dCDP) | ATP + DCDP ⇌ ADP + DCTP | cytosol | 2.7.4.6 | ZS_bin_17_GM001289 | -
Nucleoside triphosphate pyrophosphorylase (dctp) | DCTP + H2O → DCMP + H+ + Diphosphate | cytosol | 3.6.1.12, 3.6.1.65, 3.6.1.9 | ZS_bin_17_GM001082 | -
5'-nucleotidase (dCMP) | DCMP + H2O → Deoxycytidine + Phosphate | cytosol | 3.1.3.5, 3.1.3.89 | ZS_bin_17_GM000931 or ZS_bin_17_GM001110 | -
Nucleoside triphosphate pyrophosphorylase (ctp) | CTP + H2O → CMP + H+ + Diphosphate | cytosol | 3.6.1.65, 3.6.1.8, 3.6.1.9 | ZS_bin_17_GM001082 | -
Ribonucleoside triphosphate reductase  CTP | CTP + Reduced thioredoxin → DCTP + H2O + Oxidized thioredoxin | cytosol | 1.17.4.2 | ZS_bin_17_GM001304 | -

Genes: ZS_bin_17_GM000931, ZS_bin_17_GM000805, ZS_bin_17_GM001289, ZS_bin_17_GM001435, ZS_bin_17_GM000460, ZS_bin_17_GM000700, ZS_bin_17_GM000247, ZS_bin_17_GM001350, ZS_bin_17_GM001378, ZS_bin_17_GM000780, ZS_bin_17_GM000878, ZS_bin_17_GM000386, ZS_bin_17_GM001082, ZS_bin_17_GM001491, ZS_bin_17_GM001608, ZS_bin_17_GM001290, ZS_bin_17_GM001110, ZS_bin_17_GM000529, ZS_bin_17_GM001602, ZS_bin_17_GM001078, ZS_bin_17_GM000078, ZS_bin_17_GM000207, ZS_bin_17_GM001559, ZS_bin_17_GM000419, ZS_bin_17_GM001091, ZS_bin_17_GM001109, ZS_bin_17_GM001061, ZS_bin_17_GM001304, ZS_bin_17_GM001136, ZS_bin_17_GM001486

Subsystem: Nucleotide Salvage Pathway